Path2Models BMID000000141395: Fructose and mannose metabolism
Organism: Methylobacterium extorquens (strain PA1)
16 reactions and 18 genes.
The model assigns no subsystems; reactions are grouped by the KEGG pathway of their KEGG reaction, so a group may be only a fragment of its pathway. Arrows are two-way because the pipeline did not curate directions.

- D-fructofuranose 1,6-bisphosphate(4-) <=> D-glyceraldehyde 3-phosphate + glycerone phosphate in the intracellular. D-fructose-1,6-bisphosphate D-glyceraldehyde-3-phosphate-lyase (glycerone-phosphate-forming) (EC 4.1.2.13), encoded by Mext_2369 or MetaCyc_GI32_2412_MONOMER. KEGG R01068, R01070.
- glycerone phosphate <=> D-glyceraldehyde 3-phosphate in the intracellular. D-glyceraldehyde-3-phosphate aldose-ketose-isomerase (EC 5.3.1.1), encoded by Mext_4666 or MetaCyc_GI32_4728_MONOMER. KEGG R01015.
- D-glyceraldehyde + glycerone phosphate <=> D-fructofuranose 1-phosphate(2-) in the intracellular. D-Fructose 1-phosphate D-glyceraldehyde-3-phosphate-lyase (EC 4.1.2.13), encoded by Mext_2369 or MetaCyc_GI32_2412_MONOMER. KEGG R02568.
- (S)-lactaldehyde + glycerone phosphate <=> L-fuculose 1-phosphate(2-) in the intracellular. L-Fuculose-1-phosphate lactaldehyde-lyase (EC 4.1.2.17), encoded by Mext_4772 or MetaCyc_GI32_4836_MONOMER. KEGG R02262.
- H2O + D-fructofuranose 1,6-bisphosphate(4-) <=> beta-D-fructofuranose 6-phosphate(2-) + phosphate in the intracellular. D-Fructose-1,6-bisphosphate 1-phosphohydrolase (EC 3.1.3.11), encoded by Mext_0979 or Mext_1966 or MetaCyc_GI32_996_MONOMER or MetaCyc_GI32_2008_MONOMER. KEGG R00762, R04780.
- H(+) + ADP + beta-D-fructofuranose 6-phosphate(2-) <=> beta-D-fructofuranose + ATP in the intracellular. ATP:D-fructose 6-phosphotransferase (EC 2.7.1.1, 2.7.1.4), encoded by Mext_2323. KEGG R00760, R00867.
- beta-D-fructofuranose 6-phosphate(2-) <=> D-mannopyranose 6-phosphate(2-) in the intracellular. D-mannose-6-phosphate aldose-ketose-isomerase (EC 5.3.1.8), encoded by Mext_4793. KEGG R00772, R01819.
- 2 H(+) + D-mannopyranose 6-phosphate(2-) + Protein histidine <=> D-mannopyranose + Protein N(pi)-phospho-L-histidine in the intracellular. Protein-N(pai)-phosphohistidine:sugar N(pai)-phosphotransferase (EC 2.7.1.69), encoded by Mext_1235. KEGG R02630.
- H(+) + D-mannopyranose 6-phosphate(2-) + ADP <=> D-mannopyranose + ATP in the intracellular. ATP:D-mannose 6-phosphotransferase (EC 2.7.1.1, 2.7.1.7), encoded by Mext_1235. KEGG R01326.
- alpha-D-mannose 1-phosphate(2-) <=> D-mannopyranose 6-phosphate(2-) in the intracellular. D-mannose 6-phosphate 1,6-phosphomutase (EC 5.4.2.8), encoded by Mext_4125. KEGG R01818.
- H(+) + D-fructofuranose 1,6-bisphosphate(4-) + ADP <=> ATP + beta-D-fructofuranose 6-phosphate(2-) in the intracellular. ATP:D-fructose-6-phosphate 1-phosphotransferase (EC 2.7.1.11), encoded by Mext_0979 or Mext_1966. KEGG R00756, R04779.
- H(+) + D-fructofuranose 1,6-bisphosphate(4-) + phosphate <=> diphosphate(3-) + beta-D-fructofuranose 6-phosphate(2-) in the intracellular. diphosphate:D-fructose-6-phosphate 1-phosphotransferase (EC 2.7.1.90), encoded by Mext_0979 or Mext_1966. KEGG R00764, R02073.
- H(+) + GTP + alpha-D-mannose 1-phosphate(2-) <=> diphosphate(3-) + GDP-alpha-D-mannose in the intracellular. GTP:alpha-D-mannose-1-phosphate guanylyltransferase (EC 2.7.7.13), encoded by Mext_3557 or Mext_4793. KEGG R00885.
- H(+) + GDP-alpha-D-mannose + phosphate <=> H(+) + GDP(2-) + alpha-D-mannose 1-phosphate(2-) in the intracellular. GDP:D-mannose-1-phosphate guanylyltransferase (EC 2.7.7.22), encoded by Mext_3557 or Mext_4793 or MetaCyc_GI32_4191_MONOMER or MetaCyc_GI32_4857_MONOMER. KEGG R00883.
- H(+) + GDP-4-dehydro-6-deoxy-alpha-D-mannose(2-) + NADPH <=> GDP-beta-L-fucose(2-) + NADP(+) in the intracellular. GDP-L-fucose:NADP+ 4-oxidoreductase (3,5-epimerizing) (EC 1.1.1.271), encoded by Mext_4620. KEGG R05692.
- L-rhamnofuranose <=> L-rhamnopyranose in the intracellular. R02438, no gene assigned. KEGG R02438.

Genes: Mext_2369, MetaCyc_GI32_2412_MONOMER, Mext_4666, MetaCyc_GI32_4728_MONOMER, Mext_0979, Mext_1966, MetaCyc_GI32_996_MONOMER, MetaCyc_GI32_2008_MONOMER, Mext_1235, Mext_2323, Mext_4793, Mext_4125, Mext_4620, Mext_3557, Mext_4772, MetaCyc_GI32_4836_MONOMER, MetaCyc_GI32_4191_MONOMER, MetaCyc_GI32_4857_MONOMER